Reactions with no subsystem in an organism or community that the file does not name (part 19 of 50)
Subsystem of ViNE_precursor (diCenzo-GC/ViNE_Reconstruction), a genome-scale metabolic model of an organism or community that the file does not name. It holds 8748 reactions and 7012 genes.

- BacteroidIIp_cpd02546 + BacteroidIIp_cpd03585 → BacteroidIIp_cpd00067 + BacteroidIIp_cpd00046 + BacteroidIIp_cpd03586 in the cytosol. 3-deoxy-D-manno-octulosonic-acid transferase, encoded by BacteroidIIp_smc00894.
- BacteroidIIp_cpdVLCFA + BacteroidIIp_cpd03586 → BacteroidIIp_cpd11493 + BacteroidIIp_cpdLipidA in the cytosol. VLFCA transferase, encoded by BacteroidIIp_smc04268.
- BacteroidIIp_cpd00026 + BacteroidIIp_cpdLipidA → BacteroidIIp_cpd00067 + BacteroidIIp_cpd00014 + BacteroidIIp_cpdLipAg in the cytosol. Glucose transferase to KDO2-lipid A, encoded by BacteroidIIp_smc01219.
- 2.36 BacteroidIIp_cpd00026 + 0.12 BacteroidIIp_cpd02546 + BacteroidIIp_cpdLipAg + 0.36 BacteroidIIp_cpdLPS3 + 0.38 BacteroidIIp_cpd00043 + 0.53 BacteroidIIp_cpd00083 + 1.08 BacteroidIIp_cpd00144 + 0.05 BacteroidIIp_cpd00163 + 2.12 BacteroidIIp_cpd00472 → 6.64 BacteroidIIp_cpd00067 + 0.36 BacteroidIIp_cpd00001 + 0.53 BacteroidIIp_cpd00031 + 5.99 BacteroidIIp_cpd00014 + 0.12 BacteroidIIp_cpd00046 + BacteroidIIp_cpdLipAco in the cytosol. Addition of the rest of the core oligosaccharide to lipid A, encoded by BacteroidIIp_smc01222 and BacteroidIIp_smc01221 and BacteroidIIp_smc01220 and BacteroidIIp_smc01219.
- BacteroidIIp_cpd00001 + BacteroidIIp_cpd12836 → BacteroidIIp_cpd00067 + BacteroidIIp_cpd00797 in the cytosol. Poly-beta-hydroxybutyrate (PHB) depolymerase, encoded by BacteroidIIp_smc02770.
- BacteroidIIp_cpd00001 + BacteroidIIp_cpd00337 → BacteroidIIp_cpd00067 + BacteroidIIp_cpd01720 in the cytosol. 5 6-Dihydrouracil amidohydrolase, encoded by BacteroidIIp_smc01821.
- BacteroidIIp_cpd00001 + BacteroidIIp_cpd00038 → BacteroidIIp_cpd03518 in the cytosol. GTP cyclohydrolase - 1, encoded by BacteroidIIp_smc01005.
- 3 BacteroidIIp_cpd00001 + BacteroidIIp_cpd02978 → 2 BacteroidIIp_cpd00067 + 3 BacteroidIIp_cpd00009 + BacteroidIIp_cpd02961 in the cytosol. 2-Amino-4-hydroxy-6-erythro-1 2 3-trihydroxypropyl, encoded by BacteroidIIp_smc01907 or BacteroidIIp_smc03108 or BacteroidIIp_smc03243.
- BacteroidIIp_cpd02961 ⇌ BacteroidIIp_cpd00229 + BacteroidIIp_cpd00954 in the cytosol. Dihydroneopterin aldolase, encoded by BacteroidIIp_smc00463.
- 3 BacteroidIIp_cpd00001 + BacteroidIIp_cpd00038 → 2 BacteroidIIp_cpd00067 + BacteroidIIp_cpd00012 + BacteroidIIp_cpd00047 + BacteroidIIp_cpd00957 in the cytosol. GTP cyclohydrolase II, encoded by BacteroidIIp_smc00008.
- BacteroidIIp_cpd00001 + BacteroidIIp_cpd02720 → BacteroidIIp_cpd00009 + BacteroidIIp_cpd02882 in the cytosol. 5-amino-6-(5-phospho-D-ribitylamino)uracil phosphatase, encoded by BacteroidIIp_BacteroidIIp_Unknown_11.
- BacteroidIIp_cpd00001 + 4 BacteroidIIp_cpd00689 → 4 BacteroidIIp_cpd00013 + BacteroidIIp_cpd00755 in the cytosol. Porphobilinogen deaminase, encoded by BacteroidIIp_smc03231.
- BacteroidIIp_cpd00755 ⇌ BacteroidIIp_cpd00001 + BacteroidIIp_cpd00774 in the cytosol. Uroporphyrinogen-III synthase, encoded by BacteroidIIp_smc03232.
- BacteroidIIp_cpd00001 + BacteroidIIp_cpd02904 → BacteroidIIp_cpd00009 + BacteroidIIp_cpd03423 in the cytosol. Alpha-ribazole phosphatase, encoded by BacteroidIIp_BacteroidIIp_Unknown_14.
- BacteroidIIp_cpd00001 + BacteroidIIp_cpd00002 + BacteroidIIp_cpd00060 → BacteroidIIp_cpd00009 + BacteroidIIp_cpd00012 + BacteroidIIp_cpd00017 in the cytosol. S-adenosylmethionine synthetase, encoded by BacteroidIIp_smc01109.
- BacteroidIIp_cpdPG18 + BacteroidIIp_cpd00017 → BacteroidIIp_cpd00067 + BacteroidIIp_cpd00019 + BacteroidIIp_cpdPG27 in the cytosol. PG(C34:2) cyclopropanation, encoded by BacteroidIIp_smc02654.
- BacteroidIIp_cpdPG18 + BacteroidIIp_cpd00017 → BacteroidIIp_cpd00067 + BacteroidIIp_cpd00019 + BacteroidIIp_cpdPG28 in the cytosol. PG(C34:2 2) cyclopropanation, encoded by BacteroidIIp_smc02654.
- BacteroidIIp_cpdPG22 + BacteroidIIp_cpd00017 → BacteroidIIp_cpd00067 + BacteroidIIp_cpd00019 + BacteroidIIp_cpdPG34 in the cytosol. PG(C34:1) cyclopropanation, encoded by BacteroidIIp_smc02654.
- BacteroidIIp_cpd00017 + BacteroidIIp_cpdPE2 → BacteroidIIp_cpd00067 + BacteroidIIp_cpd00019 + BacteroidIIp_cpdPE5 in the cytosol. PE(C35:2) cyclopropanation, encoded by BacteroidIIp_smc02654.
- 0.9 BacteroidIIp_cpdPE2 + 7 BacteroidIIp_cpdPE4 + 1.05 BacteroidIIp_cpdPE5 + 1.05 BacteroidIIp_cpdPE6 + 2.9 BacteroidIIp_cpdPE7 + 47.2 BacteroidIIp_cpdPE9 + 35.5 BacteroidIIp_cpdPE10 + 4.4 BacteroidIIp_cpdPE11 → BacteroidIIp_cpdPE in the cytosol. Overall PE reaction, no gene assigned.
- BacteroidIIp_cpd00017 + BacteroidIIp_cpdPE2 → BacteroidIIp_cpd00067 + BacteroidIIp_cpd00019 + BacteroidIIp_cpdPE6 in the cytosol. PE(C35:2 2) cyclopropanation, encoded by BacteroidIIp_smc02654.
- BacteroidIIp_cpd00017 + BacteroidIIp_cpdPE4 → BacteroidIIp_cpd00067 + BacteroidIIp_cpd00019 + BacteroidIIp_cpdPE7 in the cytosol. PE(C35:1) cyclopropanation, encoded by BacteroidIIp_smc02654.
- BacteroidIIp_cpd00017 + BacteroidIIp_cpdPE9 → BacteroidIIp_cpd00067 + BacteroidIIp_cpd00019 + BacteroidIIp_cpdPE10 in the cytosol. PE(C36:2) cyclopropanation, encoded by BacteroidIIp_smc02654.
- BacteroidIIp_cpd00017 + BacteroidIIp_cpdPE10 → BacteroidIIp_cpd00067 + BacteroidIIp_cpd00019 + BacteroidIIp_cpdPE11 in the cytosol. PE(C37:2) cyclopropanation, encoded by BacteroidIIp_smc02654.
- BacteroidIIp_cpd00017 + BacteroidIIp_cpdMMPE1 → BacteroidIIp_cpd00067 + BacteroidIIp_cpd00019 + BacteroidIIp_cpdMMPE3 in the cytosol. MMPE(C34:2) cyclopropanation, encoded by BacteroidIIp_smc02654.
- 0.9 BacteroidIIp_cpdMMPE1 + 7 BacteroidIIp_cpdMMPE2 + 1.05 BacteroidIIp_cpdMMPE3 + 1.05 BacteroidIIp_cpdMMPE4 + 2.9 BacteroidIIp_cpdMMPE5 + 47.2 BacteroidIIp_cpdMMPE6 + 35.5 BacteroidIIp_cpdMMPE7 + 4.4 BacteroidIIp_cpdMMPE8 → BacteroidIIp_cpdMMPE in the cytosol. Overall MMPE reaction, no gene assigned.
- BacteroidIIp_cpd00017 + BacteroidIIp_cpdPC1 → BacteroidIIp_cpd00067 + BacteroidIIp_cpd00019 + BacteroidIIp_cpdPC3 in the cytosol. PC(C34:2) cyclopropanation, encoded by BacteroidIIp_smc02654.
- 0.9 BacteroidIIp_cpdPC1 + 7 BacteroidIIp_cpdPC2 + 1.05 BacteroidIIp_cpdPC3 + 1.05 BacteroidIIp_cpdPC4 + 2.9 BacteroidIIp_cpdPC5 + 47.2 BacteroidIIp_cpdPC6 + 35.5 BacteroidIIp_cpdPC7 + 4.4 BacteroidIIp_cpdPC8 → BacteroidIIp_cpdPC in the cytosol. Overall PC reaction, no gene assigned.
- 100 BacteroidIIp_cpd00001 + BacteroidIIp_cpdPC → 100 BacteroidIIp_cpd00457 + BacteroidIIp_cpd19004 in the cytosol. PC phospholipase C, encoded by BacteroidIIp_smc00171.
- BacteroidIIp_cpd00001 + BacteroidIIp_cpd00457 → BacteroidIIp_cpd00009 + BacteroidIIp_cpd00098 in the cytosol. Phosphocholine phosphohydrolase, encoded by BacteroidIIp_smc00127.
- BacteroidIIp_cpd00017 + BacteroidIIp_cpdMMPE1 → BacteroidIIp_cpd00067 + BacteroidIIp_cpd00019 + BacteroidIIp_cpdMMPE4 in the cytosol. MMPE(C34:2 2) cyclopropanation, encoded by BacteroidIIp_smc02654.
- BacteroidIIp_cpd00017 + BacteroidIIp_cpdPC1 → BacteroidIIp_cpd00067 + BacteroidIIp_cpd00019 + BacteroidIIp_cpdPC4 in the cytosol. PC(C34:2 2) cyclopropanation, encoded by BacteroidIIp_smc02654.
- BacteroidIIp_cpd00017 + BacteroidIIp_cpdMMPE2 → BacteroidIIp_cpd00067 + BacteroidIIp_cpd00019 + BacteroidIIp_cpdMMPE5 in the cytosol. MMPE(C34:1) cyclopropanation, encoded by BacteroidIIp_smc02654.
- BacteroidIIp_cpd00017 + BacteroidIIp_cpdPC2 → BacteroidIIp_cpd00067 + BacteroidIIp_cpd00019 + BacteroidIIp_cpdPC5 in the cytosol. PC(C34:1) cyclopropanation, encoded by BacteroidIIp_smc02654.
- BacteroidIIp_cpd00017 + BacteroidIIp_cpdMMPE6 → BacteroidIIp_cpd00067 + BacteroidIIp_cpd00019 + BacteroidIIp_cpdMMPE7 in the cytosol. MMPE(C36:2) cyclopropanation, encoded by BacteroidIIp_smc02654.
- BacteroidIIp_cpd00017 + BacteroidIIp_cpdMMPE7 → BacteroidIIp_cpd00067 + BacteroidIIp_cpd00019 + BacteroidIIp_cpdMMPE8 in the cytosol. MMPE(C37:2) cyclopropanation, encoded by BacteroidIIp_smc02654.
- BacteroidIIp_cpd00017 + BacteroidIIp_cpdPC6 → BacteroidIIp_cpd00067 + BacteroidIIp_cpd00019 + BacteroidIIp_cpdPC7 in the cytosol. PC(C36:2) cyclopropanation, encoded by BacteroidIIp_smc02654.
- BacteroidIIp_cpd00017 + BacteroidIIp_cpdPC7 → BacteroidIIp_cpd00067 + BacteroidIIp_cpd00019 + BacteroidIIp_cpdPC8 in the cytosol. PC(C37:2) cyclopropanation, encoded by BacteroidIIp_smc02654.
- BacteroidIIp_cpd00017 + BacteroidIIp_cpdSL6 → BacteroidIIp_cpd00067 + BacteroidIIp_cpd00019 + BacteroidIIp_cpdSL11 in the cytosol. SL(C35:2) cyclopropanation, encoded by BacteroidIIp_smc02654.
- 3 BacteroidIIp_cpdSL2 + 17.2 BacteroidIIp_cpdSL4 + 1.4 BacteroidIIp_cpdSL6 + 21.8 BacteroidIIp_cpdSL8 + 10.1 BacteroidIIp_cpdSL10 + 0.75 BacteroidIIp_cpdSL11 + 0.75 BacteroidIIp_cpdSL12 + 3.1 BacteroidIIp_cpdSL13 + 2.3 BacteroidIIp_cpdSL17 + 17.8 BacteroidIIp_cpdSL19 + 10.5 BacteroidIIp_cpdSL20 + 0.5 BacteroidIIp_cpdSL21 + 10.8 BacteroidIIp_cpdSL24 → BacteroidIIp_cpdSL in the cytosol. Overall SL reaction, no gene assigned.
- BacteroidIIp_cpd00017 + BacteroidIIp_cpdSL6 → BacteroidIIp_cpd00067 + BacteroidIIp_cpd00019 + BacteroidIIp_cpdSL12 in the cytosol. SL(C35:2 2) cyclopropanation, encoded by BacteroidIIp_smc02654.
- BacteroidIIp_cpd00017 + BacteroidIIp_cpdSL8 → BacteroidIIp_cpd00067 + BacteroidIIp_cpd00019 + BacteroidIIp_cpdSL13 in the cytosol. SL(C35:1) cyclopropanation, encoded by BacteroidIIp_smc02654.
- BacteroidIIp_cpd00017 + BacteroidIIp_cpdSL16 → BacteroidIIp_cpd00067 + BacteroidIIp_cpd00019 + BacteroidIIp_cpdSL17 in the cytosol. SL(C35:1 2) cyclopropanation, encoded by BacteroidIIp_smc02654.
- BacteroidIIp_cpd00017 + BacteroidIIp_cpdSL19 → BacteroidIIp_cpd00067 + BacteroidIIp_cpd00019 + BacteroidIIp_cpdSL20 in the cytosol. SL(C36:2) cyclopropanation, encoded by BacteroidIIp_smc02654.
- BacteroidIIp_cpd00017 + BacteroidIIp_cpdSL10 → BacteroidIIp_cpd00067 + BacteroidIIp_cpd00019 + BacteroidIIp_cpdSL21 in the cytosol. SL(C37:2) cyclopropanation, encoded by BacteroidIIp_smc02654.
- BacteroidIIp_cpd00017 + BacteroidIIp_cpdOL2 → BacteroidIIp_cpd00067 + BacteroidIIp_cpd00019 + BacteroidIIp_cpdOL5 in the cytosol. OL(C16:0/C18:1) cyclopropanation, encoded by BacteroidIIp_smc02654.
- 0.5 BacteroidIIp_cpdOL2 + 0.7 BacteroidIIp_cpdOL4 + BacteroidIIp_cpdOL5 + 2.1 BacteroidIIp_cpdOL6 + 3 BacteroidIIp_cpdOL8 + 37.1 BacteroidIIp_cpdOL9 + 5.3 BacteroidIIp_cpdOL10 + 49.8 BacteroidIIp_cpdOL11 + 0.6 BacteroidIIp_cpdOL12 → BacteroidIIp_cpdOL in the cytosol. Overall OL reaction, no gene assigned.
- BacteroidIIp_cpd00017 + BacteroidIIp_cpdOL4 → BacteroidIIp_cpd00067 + BacteroidIIp_cpd00019 + BacteroidIIp_cpdOL6 in the cytosol. OL(C18:0/C16:1) cyclopropanation, encoded by BacteroidIIp_smc02654.
- BacteroidIIp_cpd00017 + BacteroidIIp_cpdOL8 → BacteroidIIp_cpd00067 + BacteroidIIp_cpd00019 + BacteroidIIp_cpdOL10 in the cytosol. OL(C18:1/C18:1) cyclopropanation, encoded by BacteroidIIp_smc02654.
- BacteroidIIp_cpd00017 + BacteroidIIp_cpdOL10 → BacteroidIIp_cpd00067 + BacteroidIIp_cpd00019 + BacteroidIIp_cpdOL12 in the cytosol. OL(C18:1/C19:1) cyclopropanation, encoded by BacteroidIIp_smc02654.
- BacteroidIIp_cpd00017 + BacteroidIIp_cpdOL9 → BacteroidIIp_cpd00067 + BacteroidIIp_cpd00019 + BacteroidIIp_cpdOL11 in the cytosol. OL(C18:0/C18:1) cyclopropanation, encoded by BacteroidIIp_smc02654.
- BacteroidIIp_cpd00017 + BacteroidIIp_cpd03445 → BacteroidIIp_cpd00067 + BacteroidIIp_cpd00019 + BacteroidIIp_cpd03446 in the cytosol. 2-octaprenyl-6-hydroxyphenol methylase, encoded by BacteroidIIp_smc02440.
- BacteroidIIp_cpd00007 + BacteroidIIp_cpd03446 → BacteroidIIp_cpd00001 + BacteroidIIp_cpd03447 in the cytosol. 2-octaprenyl-6-methoxyphenol hydroxylase, encoded by BacteroidIIp_smc03804.
- BacteroidIIp_cpd00001 + BacteroidIIp_cpd00076 → BacteroidIIp_cpd00027 + BacteroidIIp_cpd00082 in the cytosol. Sucrose hydrolase, encoded by BacteroidIIp_smc03064.
- BacteroidIIp_cpd00001 + BacteroidIIp_cpd03696 ⇌ BacteroidIIp_cpd00027 + BacteroidIIp_cpd00415 in the cytosol. Arbutin glucohydrolase, encoded by BacteroidIIp_smc03160.
- BacteroidIIp_cpd00001 [cytosol] + BacteroidIIp_cpd00002 [cytosol] + BacteroidIIp_cpd00149 [extracellular space] → BacteroidIIp_cpd00067 [cytosol] + BacteroidIIp_cpd00009 [cytosol] + BacteroidIIp_cpd00008 [cytosol] + BacteroidIIp_cpd00149 [cytosol]. Co2 (cobalt) ABC transport, encoded by BacteroidIIp_smb20056 and BacteroidIIp_smb20057 and BacteroidIIp_smb20058.
- BacteroidIIp_cpd00149 [cytosol] ⇌ BacteroidIIp_cpd00149 [extracellular space]. cobalt transport inout via permease no H, encoded by BacteroidIIp_smc00874 or BacteroidIIp_smc00399.
- 0.25 NoduleIIp_ATP [C] + BacteroidIIp_cpd00149 [extracellular space] → 0.25 NoduleIIp_PROTON [C] + 0.25 NoduleIIp_Pi [C] + 0.25 NoduleIIp_ADP [C] + NoduleIIp_CO+2 [C]. EXCT rev MNXM90960, no gene assigned.
- 0.25 NoduleIIp_ATP [C] + NoduleIIp_CO+2 [C] → 0.25 NoduleIIp_PROTON [C] + 0.25 NoduleIIp_Pi [C] + 0.25 NoduleIIp_ADP [C] + BacteroidIIp_cpd00149 [extracellular space]. EXCT for MNXM90960, no gene assigned.
- 4 NoduleIIp_PROTON [H] + NoduleIIp_CO-A [H] ⇌ 4 NoduleIIp_PROTON [C] + NoduleIIp_CO-A [C]. THC CO-A, no gene assigned.
- 4 NoduleIIp_PROTON [M] + NoduleIIp_CO-A [M] ⇌ 4 NoduleIIp_PROTON [C] + NoduleIIp_CO-A [C]. TMC CO-A, no gene assigned.
- NoduleIIp_PALMITYL-COA + NoduleIIp_CPD66-43 ⇌ NoduleIIp_CO-A + NoduleIIp_CPD66-34 in the C. 2-acylglycerol O-acyltransferase, encoded by NoduleIIp_MtrunA17Chr8g0369941 or NoduleIIp_MtrunA17Chr8g0369951.
- NoduleIIp_ATP + NoduleIIp_CO-A + NoduleIIp_MALONATE ⇌ NoduleIIp_AMP + NoduleIIp_PPI + NoduleIIp_MALONYL-COA in the C. RXN-12359, encoded by NoduleIIp_MtrunA17Chr4g0004831 or NoduleIIp_MtrunA17Chr4g0004841.
- NoduleIIp_ATP + NoduleIIp_AMMONIA + NoduleIIp_XANTHOSINE-5-PHOSPHATE ⇌ NoduleIIp_PROTON + NoduleIIp_AMP + NoduleIIp_PPI + NoduleIIp_GMP in the C. GMP synthase, encoded by NoduleIIp_MtrunA17Chr8g0386931 or NoduleIIp_MtrunA17Chr2g0279701 or NoduleIIp_MtrunA17Chr5g0420791.
- NoduleIIp_PPI + NoduleIIp_IMP ⇌ NoduleIIp_PRPP + NoduleIIp_HYPOXANTHINE in the C. hypoxanthine phosphoribosyltransferase, encoded by NoduleIIp_MtrunA17Chr1g0201171.
- 0.25 NoduleIIp_ATP [C] + NoduleIIp_HYPOXANTHINE [C] → 0.25 NoduleIIp_PROTON [C] + 0.25 NoduleIIp_Pi [C] + 0.25 NoduleIIp_ADP [C] + BacteroidIIp_cpd00226 [extracellular space]. EXCT for MNXM213, no gene assigned.
- BacteroidIIp_cpd00067 [compartment p] + BacteroidIIp_cpd00226 [extracellular space] → BacteroidIIp_cpd00067 [cytosol] + BacteroidIIp_cpd00226 [cytosol]. Hypoxanthine ion coupled transport, encoded by BacteroidIIp_smb21281 or BacteroidIIp_sma1717.
- 0.25 NoduleIIp_ATP [C] + BacteroidIIp_cpd00226 [extracellular space] → 0.25 NoduleIIp_PROTON [C] + 0.25 NoduleIIp_Pi [C] + 0.25 NoduleIIp_ADP [C] + NoduleIIp_HYPOXANTHINE [C]. EXCT rev MNXM213, no gene assigned.
- 2 NoduleIIp_PROTON [H] + NoduleIIp_CPD-12815 [H] ⇌ 2 NoduleIIp_PROTON [C] + NoduleIIp_CPD-12815 [C]. THC CPD-12815, no gene assigned.
- 4 NoduleIIp_PROTON [H] + NoduleIIp_CTP [H] ⇌ 4 NoduleIIp_PROTON [C] + NoduleIIp_CTP [C]. THC CTP, no gene assigned.
- 1433.51 NoduleIIp_WATER [C] + 27.4728 NoduleIIp_Charged-ARG-tRNAs [C] + 60.5834 NoduleIIp_Charged-ASN-tRNAs [C] + 24.4813 NoduleIIp_Charged-CYS-tRNAs [C] + 53.1256 NoduleIIp_Charged-GLN-tRNAs [C] + 53.1344 NoduleIIp_Charged-GLT-tRNAs [C] + 134.504 NoduleIIp_Charged-GLY-tRNAs [C] + 26.5534 NoduleIIp_Charged-HIS-tRNAs [C] + 4.3051 NoduleIIp_Charged-ILE-tRNAs [C] + 107.686 NoduleIIp_Charged-ALA-tRNAs [C] + 60.5939 NoduleIIp_Charged-ASP-tRNAs [C] + 42.8192 NoduleIIp_Charged-LEU-tRNAs [C] + 59.2895 NoduleIIp_Charged-LYS-tRNAs [C] + 19.8784 NoduleIIp_Charged-MET-tRNAs [C] + 46.6992 NoduleIIp_Charged-PHE-tRNAs [C] + 32.3068 NoduleIIp_Charged-PRO-tRNAs [C] + 56.6081 NoduleIIp_Charged-SER-tRNAs [C] + 60.7383 NoduleIIp_Charged-THR-tRNAs [C] + 39.8717 NoduleIIp_Charged-TRP-tRNAs [C] + 47.3066 NoduleIIp_Charged-TYR-tRNAs [C] + 36.4951 NoduleIIp_Charged-VAL-tRNAs [C] + 2.7192 NoduleIIp_ATP [C] + 19.2396 NoduleIIp_OLEATE-CPD [C] + 810.642 NoduleIIp_WATER [G] + 16.5715 NoduleIIp_MAL [C] + 2.7192 NoduleIIp_CTP [C] + 86.5407 NoduleIIp_GLT [C] + 2.7192 NoduleIIp_GTP [C] + 3.301 NoduleIIp_L-ASPARTATE [C] + 67.1836 NoduleIIp_LINOLEIC_ACID [C] + 46.0233 NoduleIIp_LINOLENIC_ACID [C] + 22.9506 NoduleIIp_PALMITATE [C] + 11.0042 NoduleIIp_STEARIC_ACID [C] + 2.7192 NoduleIIp_UTP [C] + 9.3322 NoduleIIp_CIT [C] + 10.5027 NoduleIIp_SUC [C] + 21.2268 NoduleIIp_MYO-INOSITOL [C] + 45.38 NoduleIIp_GLC [C] + 80.9698 NoduleIIp_SUCROSE [C] + 12.9874 NoduleIIp_GLY [C] + 116.62 NoduleIIp_UDP-L-ARABINOSE [C] + 9.3696 NoduleIIp_SER [C] + 53.4825 NoduleIIp_ASN [C] + 2.7036 NoduleIIp_ILE [C] + 9.3299 NoduleIIp_VAL [C] + 6.779 NoduleIIp_DATP [C] + 4.1549 NoduleIIp_DCTP [C] + 4.1549 NoduleIIp_DGTP [C] + 6.779 NoduleIIp_TTP [C] + 56.1996 NoduleIIp_BETA-D-FRUCTOSE [C] + 7.7676 NoduleIIp_PHE [C] + 2.9149 NoduleIIp_PRO [C] + 24.9679 NoduleIIp_COUMARYL-ALCOHOL [C] + 34.2782 NoduleIIp_SINAPYL-ALCOHOL [C] + 264.322 NoduleIIp_CONIFERYL-ALCOHOL [C] + 20.4685 NoduleIIp_CPD-8046 [C] + 16.7546 NoduleIIp_UDP-L-RHAMNOSE [C] + 57.3387 NoduleIIp_GDP-L-GALACTOSE [C] + 5.7883 NoduleIIp_5-OXOPROLINE [C] + 4.6257 NoduleIIp_THR [C] + 215.597 NoduleIIp_UDP-D-GALACTURONATE [C] + 22.2782 NoduleIIp_GUANOSINE_DIPHOSPHATE_FUCOSE [G] + 184.77 NoduleIIp_GDP-MANNOSE [G] + 1113.18 NoduleIIp_CELLULOSE [G] + 603.594 NoduleIIp_UDP-D-XYLOSE [G] + 762.485 NoduleIIp_Starch [H] + 1.7831 NoduleIIp_CHLOROPHYLL-B [H] + 3.2246 NoduleIIp_CHLOROPHYLL-A [H] + 0.56266 NoduleIIp_CPD1F-114 [H] → 781.278 NoduleIIp_PROTON [C] + 27.4728 NoduleIIp_ARG-tRNAs [C] + 60.5834 NoduleIIp_ASN-tRNAs [C] + 24.4813 NoduleIIp_CYS-tRNAs [C] + 53.1256 NoduleIIp_GLN-tRNAs [C] + 53.1344 NoduleIIp_GLT-tRNAs [C] + 134.504 NoduleIIp_GLY-tRNAs [C] + 26.5534 NoduleIIp_HIS-tRNAs [C] + 4.3051 NoduleIIp_ILE-tRNAs [C] + 107.686 NoduleIIp_ALA-tRNAs [C] + 60.5939 NoduleIIp_ASP-tRNAs [C] + 42.8192 NoduleIIp_LEU-tRNAs [C] + 59.2895 NoduleIIp_LYS-tRNAs [C] + 19.8784 NoduleIIp_MET-tRNAs [C] + 46.6992 NoduleIIp_PHE-tRNAs [C] + 32.3068 NoduleIIp_PRO-tRNAs [C] + 56.6081 NoduleIIp_SER-tRNAs [C] + 60.7383 NoduleIIp_THR-tRNAs [C] + 39.8717 NoduleIIp_TRP-tRNAs [C] + 47.3066 NoduleIIp_TYR-tRNAs [C] + 36.4951 NoduleIIp_VAL-tRNAs [C] + 32.7445 NoduleIIp_PPI [C] + 348.971 NoduleIIp_UDP [C] + 57.3387 NoduleIIp_GDP [C] + 810.642 NoduleIIp_PROTON [G] + 207.048 NoduleIIp_GDP [G] + 603.594 NoduleIIp_UDP [G]. BiomassShoot, no gene assigned.
- NoduleIIp_WATER + NoduleIIp_Ox-Thioredoxin + NoduleIIp_DGDP ⇌ NoduleIIp_GDP + NoduleIIp_Red-Thioredoxin in the C. GDPREDUCT-RXN, encoded by NoduleIIp_MtrunA17Chr8g0383621 or NoduleIIp_MtrunA17Chr1g0171221 or NoduleIIp_MtrunA17Chr8R0245280 or NoduleIIp_MtrunA17Chr8g0383631 or NoduleIIp_MtrunA17Chr8g0362581 or NoduleIIp_MtrunA17Chr3g0079701 or NoduleIIp_MtrunA17Chr7g0225401 or NoduleIIp_MtrunA17Chr4g0065771.
- NoduleIIp_WATER + NoduleIIp_GUANOSINE_DIPHOSPHATE_FUCOSE ⇌ NoduleIIp_PROTON + NoduleIIp_GDP + NoduleIIp_L-FUCOSE in the C. Dissassociation Fucose from GDP, no gene assigned.
- 0.25 NoduleIIp_ATP [C] + NoduleIIp_GDP [C] → 0.25 NoduleIIp_PROTON [C] + 0.25 NoduleIIp_Pi [C] + 0.25 NoduleIIp_ADP [C] + NoduleIIp_GDP [G]. TCG GDP_1, no gene assigned.
- 0.25 NoduleIIp_ATP [C] + NoduleIIp_GDP [G] → 0.25 NoduleIIp_PROTON [C] + 0.25 NoduleIIp_Pi [C] + 0.25 NoduleIIp_ADP [C] + NoduleIIp_GDP [C]. TCG GDP_2, no gene assigned.
- NoduleIIp_PROTON [H] + NoduleIIp_FORMATE [H] ⇌ NoduleIIp_PROTON [C] + NoduleIIp_FORMATE [C]. THC FORMATE, no gene assigned.
- NoduleIIp_PROTON [M] + NoduleIIp_FORMATE [M] ⇌ NoduleIIp_PROTON [C] + NoduleIIp_FORMATE [C]. TMC FORMATE, no gene assigned.
- NoduleIIp_WATER + NoduleIIp_FORMAMIDE ⇌ NoduleIIp_PROTON + NoduleIIp_FORMATE + NoduleIIp_AMMONIA in the C. formamidase, encoded by NoduleIIp_MtrunA17Chr4g0053931.
- NoduleIIp_WATER + NoduleIIp_DCMP ⇌ NoduleIIp_DUMP + NoduleIIp_AMMONIA in the C. dCMP deaminase, encoded by NoduleIIp_MtrunA17Chr4g0057411.
- 2 NoduleIIp_PROTON + NoduleIIp_SUC + NoduleIIp_AMMONIA + NoduleIIp_2-OXOBUTANOATE ⇌ NoduleIIp_WATER + NoduleIIp_O-SUCCINYL-L-HOMOSERINE in the C. METBALT-RXN, encoded by NoduleIIp_MtrunA17Chr7g0217761 or NoduleIIp_MtrunA17Chr6g0453481.
- NoduleIIp_CYS + NoduleIIp_O-SUCCINYL-L-HOMOSERINE ⇌ NoduleIIp_PROTON + NoduleIIp_SUC + NoduleIIp_L-CYSTATHIONINE in the C. cystathionine γ-synthase, encoded by NoduleIIp_MtrunA17Chr7g0217761 or NoduleIIp_MtrunA17Chr1g0181151 or NoduleIIp_MtrunA17Chr6g0453481 or NoduleIIp_MtrunA17Chr1g0189071.
- 2 NoduleIIp_PROTON [H] + NoduleIIp_FUM [H] ⇌ 2 NoduleIIp_PROTON [C] + NoduleIIp_FUM [C]. THC FUM, no gene assigned.
- NoduleIIp_FUM [C] + NoduleIIp_SUC [M] ⇌ NoduleIIp_SUC [C] + NoduleIIp_FUM [M]. TMC SUC FUM, no gene assigned.
- NoduleIIp_SUC + NoduleIIp_Oxidized-flavodoxins ⇌ NoduleIIp_FUM + NoduleIIp_Reduced-flavodoxins in the M. succinate dehydrogenase, encoded by NoduleIIp_MtrunA17Chr7g0230101 or NoduleIIp_MtrunA17Chr1g0198061 or NoduleIIp_MtrunA17Chr5g0403941.
- NoduleIIp_Reduced-flavodoxins + NoduleIIp_Ubiquinones ⇌ NoduleIIp_Oxidized-flavodoxins + NoduleIIp_Ubiquinols in the M. electron-transferring-flavoprotein dehydrogenase, encoded by NoduleIIp_MtrunA17Chr2g0329541.
- NoduleIIp_PROTON + NoduleIIp_NADH + NoduleIIp_Oxidized-flavodoxins → NoduleIIp_NAD + NoduleIIp_Reduced-flavodoxins in the M. NADH dehydrogenase, encoded by NoduleIIp_MtrunA17Chr4g0054141 or NoduleIIp_MtrunA17Chr8g0353531 or NoduleIIp_MtrunA17Chr3g0105191 or NoduleIIp_MtrunA17Chr8g0351501 or NoduleIIp_MtrunA17Chr3g0145301 or NoduleIIp_MtrunA17Chr6g0470231 or NoduleIIp_MtrunA17Chr8g0339811 or NoduleIIp_MtrunA17Chr4g0025661 or NoduleIIp_MtrunA17Chr8g0337221.
- NoduleIIp_WATER + NoduleIIp_NAD + NoduleIIp_GLY ⇌ 2 NoduleIIp_PROTON + NoduleIIp_NADH + NoduleIIp_GLYOX + NoduleIIp_AMMONIA in the M. glycine dehydrogenase, encoded by NoduleIIp_MtrunA17Chr1g0151501.
- 0.25 NoduleIIp_ATP [C] + NoduleIIp_AMMONIA [M] → 0.25 NoduleIIp_PROTON [C] + 0.25 NoduleIIp_Pi [C] + 0.25 NoduleIIp_ADP [C] + NoduleIIp_AMMONIA [C]. TMC NH3_2, no gene assigned.
- 0.25 NoduleIIp_ATP [C] + NoduleIIp_AMMONIA [C] → 0.25 NoduleIIp_PROTON [C] + 0.25 NoduleIIp_Pi [C] + 0.25 NoduleIIp_ADP [C] + NoduleIIp_AMMONIA [H]. THC NH3_1, no gene assigned.
- NoduleIIp_WATER + NoduleIIp_NAD + NoduleIIp_GLY ⇌ 2 NoduleIIp_PROTON + NoduleIIp_GLYOX + NoduleIIp_NADH + NoduleIIp_AMMONIA in the H. glycine dehydrogenase, encoded by NoduleIIp_MtrunA17Chr1g0151501.
- 2 NoduleIIp_PROTON + NoduleIIp_AMMONIA + NoduleIIp_2-OXOBUTANOATE + NoduleIIp_SUC ⇌ NoduleIIp_WATER + NoduleIIp_O-SUCCINYL-L-HOMOSERINE in the H. METBALT-RXN, encoded by NoduleIIp_MtrunA17Chr7g0217761 or NoduleIIp_MtrunA17Chr6g0453481.
- NoduleIIp_CYS + NoduleIIp_O-SUCCINYL-L-HOMOSERINE ⇌ NoduleIIp_PROTON + NoduleIIp_L-CYSTATHIONINE + NoduleIIp_SUC in the H. cystathionine γ-synthase, encoded by NoduleIIp_MtrunA17Chr7g0217761 or NoduleIIp_MtrunA17Chr1g0181151 or NoduleIIp_MtrunA17Chr6g0453481 or NoduleIIp_MtrunA17Chr1g0189071.
- 2 NoduleIIp_PROTON [C] + NoduleIIp_FE+2 [H] ⇌ 2 NoduleIIp_PROTON [H] + NoduleIIp_FE+2 [C]. THC Fe2+, no gene assigned.
- NoduleIIp_PROTON + NoduleIIp_NADP + 2 NoduleIIp_FE+2 ⇌ NoduleIIp_NADPH + 2 NoduleIIp_FE+3 in the C. ferric-chelate reductase (NADPH), encoded by NoduleIIp_Medtr7g037970.1.
- 0.25 NoduleIIp_ATP [C] + NoduleIIp_FE+3 [C] → 0.25 NoduleIIp_PROTON [C] + 0.25 NoduleIIp_Pi [C] + 0.25 NoduleIIp_ADP [C] + BacteroidIIp_cpd10516 [extracellular space]. EXCT for MNXM196, no gene assigned.
- BacteroidIIp_cpd00001 [cytosol] + BacteroidIIp_cpd00002 [cytosol] + BacteroidIIp_cpd10516 [extracellular space] → BacteroidIIp_cpd00067 [cytosol] + BacteroidIIp_cpd00009 [cytosol] + BacteroidIIp_cpd00008 [cytosol] + BacteroidIIp_cpd10516 [cytosol]. Fe3 (iron) ABC transport, encoded by (BacteroidIIp_smc00784 and BacteroidIIp_smc00775 and BacteroidIIp_BacteroidIIp_Unknown_21) or (BacteroidIIp_smb20363 and BacteroidIIp_smb20364 and BacteroidIIp_smb20365).
- BacteroidIIp_cpd00001 [cytosol] + BacteroidIIp_cpd00002 [cytosol] + BacteroidIIp_cpd10516 [extracellular space] + 2 BacteroidIIp_cpd00137 [extracellular space] → BacteroidIIp_cpd00067 [cytosol] + BacteroidIIp_cpd00009 [cytosol] + BacteroidIIp_cpd00008 [cytosol] + 2 BacteroidIIp_cpd00137 [cytosol] + BacteroidIIp_cpd10516 [cytosol]. iron III dicitrate transport via ABC system, encoded by BacteroidIIp_smb21430.
- BacteroidIIp_cpd00137 + 2 BacteroidIIp_cpdRHBC2 ⇌ 2 BacteroidIIp_cpd00001 + BacteroidIIp_cpdRHBC3 in the cytosol. Rhizobactin 1021 core synthase, encoded by BacteroidIIp_sma2404 and BacteroidIIp_sma2410.
- BacteroidIIp_cpd00001 [cytosol] + BacteroidIIp_cpd00002 [cytosol] + BacteroidIIp_cpd00009 [extracellular space] → BacteroidIIp_cpd00067 [cytosol] + 2 BacteroidIIp_cpd00009 [cytosol] + BacteroidIIp_cpd00008 [cytosol]. PO4 (phosphate) ABC transport, encoded by (BacteroidIIp_smc02146 and (BacteroidIIp_smc02145 and BacteroidIIp_smc02144) and BacteroidIIp_smc02143 and BacteroidIIp_smc02142 and (BacteroidIIp_smc02141)) or (BacteroidIIp_smb21177 and BacteroidIIp_smb21176 and BacteroidIIp_smb21175 and BacteroidIIp_smb21174).
- BacteroidIIp_cpd00001 [cytosol] + BacteroidIIp_cpd00002 [cytosol] + BacteroidIIp_cpd00030 [extracellular space] → BacteroidIIp_cpd00067 [cytosol] + BacteroidIIp_cpd00009 [cytosol] + BacteroidIIp_cpd00008 [cytosol] + BacteroidIIp_cpd00030 [cytosol]. Mn (manganese) ABC transport, encoded by BacteroidIIp_smc02508 and BacteroidIIp_smc02507 and BacteroidIIp_smc02509 and BacteroidIIp_smc02506.
- BacteroidIIp_cpd00067 [compartment p] + BacteroidIIp_cpd00030 [cytosol] → BacteroidIIp_cpd00067 [cytosol] + BacteroidIIp_cpd00030 [extracellular space]. manganese (Mn+2) transport out via proton antiport (periplasm), encoded by BacteroidIIp_smc02724.
- BacteroidIIp_cpd00067 [compartment p] + BacteroidIIp_cpd00030 [extracellular space] → BacteroidIIp_cpd00067 [cytosol] + BacteroidIIp_cpd00030 [cytosol]. manganese transport in via proton symport, encoded by BacteroidIIp_sma1115.
- 0.25 NoduleIIp_ATP [C] + BacteroidIIp_cpd00030 [extracellular space] → 0.25 NoduleIIp_PROTON [C] + 0.25 NoduleIIp_Pi [C] + 0.25 NoduleIIp_ADP [C] + NoduleIIp_MN+2 [C]. EXCT rev MNXM2255, no gene assigned.
- 0.25 NoduleIIp_ATP [C] + NoduleIIp_MN+2 [C] → 0.25 NoduleIIp_PROTON [C] + 0.25 NoduleIIp_Pi [C] + 0.25 NoduleIIp_ADP [C] + BacteroidIIp_cpd00030 [extracellular space]. EXCT for MNXM2255, no gene assigned.
- NoduleIIp_PROTON [C] + NoduleIIp_MAL [C] + NoduleIIp_GLT [H] ⇌ NoduleIIp_PROTON [H] + NoduleIIp_MAL [H] + NoduleIIp_GLT [C]. THC GLT MAL, no gene assigned.
- NoduleIIp_PROTON [compartment X] + NoduleIIp_GLT [compartment X] ⇌ NoduleIIp_PROTON [C] + NoduleIIp_GLT [C]. TXC GLT, no gene assigned.
- 1943.62 NoduleIIp_WATER [C] + 37.2491 NoduleIIp_Charged-ARG-tRNAs [C] + 82.1422 NoduleIIp_Charged-ASN-tRNAs [C] + 33.193 NoduleIIp_Charged-CYS-tRNAs [C] + 72.0305 NoduleIIp_Charged-GLN-tRNAs [C] + 72.0423 NoduleIIp_Charged-GLT-tRNAs [C] + 182.367 NoduleIIp_Charged-GLY-tRNAs [C] + 36.0024 NoduleIIp_Charged-HIS-tRNAs [C] + 5.837 NoduleIIp_Charged-ILE-tRNAs [C] + 146.006 NoduleIIp_Charged-ALA-tRNAs [C] + 82.1564 NoduleIIp_Charged-ASP-tRNAs [C] + 58.0565 NoduleIIp_Charged-LEU-tRNAs [C] + 80.3878 NoduleIIp_Charged-LYS-tRNAs [C] + 26.9522 NoduleIIp_Charged-MET-tRNAs [C] + 63.3173 NoduleIIp_Charged-PHE-tRNAs [C] + 43.8032 NoduleIIp_Charged-PRO-tRNAs [C] + 76.7522 NoduleIIp_Charged-SER-tRNAs [C] + 82.3522 NoduleIIp_Charged-THR-tRNAs [C] + 54.0601 NoduleIIp_Charged-TRP-tRNAs [C] + 64.1407 NoduleIIp_Charged-TYR-tRNAs [C] + 49.482 NoduleIIp_Charged-VAL-tRNAs [C] + 3.6869 NoduleIIp_ATP [C] + 26.0861 NoduleIIp_OLEATE-CPD [C] + 1099.11 NoduleIIp_WATER [G] + 22.4685 NoduleIIp_MAL [C] + 3.6869 NoduleIIp_CTP [C] + 117.336 NoduleIIp_GLT [C] + 3.6869 NoduleIIp_GTP [C] + 4.4756 NoduleIIp_L-ASPARTATE [C] + 91.091 NoduleIIp_LINOLEIC_ACID [C] + 62.4007 NoduleIIp_LINOLENIC_ACID [C] + 31.1177 NoduleIIp_PALMITATE [C] + 14.9201 NoduleIIp_STEARIC_ACID [C] + 3.6869 NoduleIIp_UTP [C] + 12.6532 NoduleIIp_CIT [C] + 14.24 NoduleIIp_SUC [C] + 28.7805 NoduleIIp_MYO-INOSITOL [C] + 61.5286 NoduleIIp_GLC [C] + 109.783 NoduleIIp_SUCROSE [C] + 17.609 NoduleIIp_GLY [C] + 158.119 NoduleIIp_UDP-L-ARABINOSE [C] + 12.7038 NoduleIIp_SER [C] + 72.5143 NoduleIIp_ASN [C] + 3.6657 NoduleIIp_ILE [C] + 12.65 NoduleIIp_VAL [C] + 9.1914 NoduleIIp_DATP [C] + 5.6334 NoduleIIp_DCTP [C] + 5.6334 NoduleIIp_DGTP [C] + 9.1914 NoduleIIp_TTP [C] + 76.1983 NoduleIIp_BETA-D-FRUCTOSE [C] + 10.5318 NoduleIIp_PHE [C] + 3.9522 NoduleIIp_PRO [C] + 33.8528 NoduleIIp_COUMARYL-ALCOHOL [C] + 46.4762 NoduleIIp_SINAPYL-ALCOHOL [C] + 358.382 NoduleIIp_CONIFERYL-ALCOHOL [C] + 27.7522 NoduleIIp_CPD-8046 [C] + 22.7167 NoduleIIp_UDP-L-RHAMNOSE [C] + 77.7427 NoduleIIp_GDP-L-GALACTOSE [C] + 7.8481 NoduleIIp_5-OXOPROLINE [C] + 6.2717 NoduleIIp_THR [C] + 292.317 NoduleIIp_UDP-D-GALACTURONATE [C] + 30.2059 NoduleIIp_GUANOSINE_DIPHOSPHATE_FUCOSE [G] + 250.52 NoduleIIp_GDP-MANNOSE [G] + 1509.3 NoduleIIp_CELLULOSE [G] + 818.384 NoduleIIp_UDP-D-XYLOSE [G] + 2.4177 NoduleIIp_CHLOROPHYLL-B [H] + 4.3721 NoduleIIp_CHLOROPHYLL-A [H] + 0.76288 NoduleIIp_CPD1F-114 [H] → 1059.3 NoduleIIp_PROTON [C] + 37.2491 NoduleIIp_ARG-tRNAs [C] + 82.1422 NoduleIIp_ASN-tRNAs [C] + 33.193 NoduleIIp_CYS-tRNAs [C] + 72.0305 NoduleIIp_GLN-tRNAs [C] + 72.0423 NoduleIIp_GLT-tRNAs [C] + 182.367 NoduleIIp_GLY-tRNAs [C] + 36.0024 NoduleIIp_HIS-tRNAs [C] + 5.837 NoduleIIp_ILE-tRNAs [C] + 146.006 NoduleIIp_ALA-tRNAs [C] + 82.1564 NoduleIIp_ASP-tRNAs [C] + 58.0565 NoduleIIp_LEU-tRNAs [C] + 80.3878 NoduleIIp_LYS-tRNAs [C] + 26.9522 NoduleIIp_MET-tRNAs [C] + 63.3173 NoduleIIp_PHE-tRNAs [C] + 43.8032 NoduleIIp_PRO-tRNAs [C] + 76.7522 NoduleIIp_SER-tRNAs [C] + 82.3522 NoduleIIp_THR-tRNAs [C] + 54.0601 NoduleIIp_TRP-tRNAs [C] + 64.1407 NoduleIIp_TYR-tRNAs [C] + 49.482 NoduleIIp_VAL-tRNAs [C] + 44.3967 NoduleIIp_PPI [C] + 473.153 NoduleIIp_UDP [C] + 77.7427 NoduleIIp_GDP [C] + 1099.11 NoduleIIp_PROTON [G] + 280.726 NoduleIIp_GDP [G] + 818.384 NoduleIIp_UDP [G]. BiomassWithOutStarch, no gene assigned.
- NoduleIIp_WATER + NoduleIIp_PPI → NoduleIIp_PROTON + 2 NoduleIIp_Pi in the C. inorganic diphosphatase, encoded by NoduleIIp_MtrunA17Chr2g0280151 or NoduleIIp_MtrunA17Chr1g0182331 or NoduleIIp_MtrunA17Chr5g0404551 or NoduleIIp_MtrunA17Chr4g0064741 or NoduleIIp_MtrunA17Chr7g0276441.
- NoduleIIp_PROTON [H] + NoduleIIp_GLYCERATE [H] ⇌ NoduleIIp_PROTON [C] + NoduleIIp_GLYCERATE [C]. THC GLYCERATE, no gene assigned.
- NoduleIIp_PROTON [compartment X] + NoduleIIp_GLYCERATE [compartment X] ⇌ NoduleIIp_PROTON [C] + NoduleIIp_GLYCERATE [C]. TXC GLYCERATE, no gene assigned.
- NoduleIIp_ATP + NoduleIIp_GLYCERATE → NoduleIIp_PROTON + NoduleIIp_ADP + NoduleIIp_2-PG in the C. glycerate 2-kinase, encoded by NoduleIIp_MtrunA17Chr2g0327141 or NoduleIIp_MtrunA17Chr1g0177201 or NoduleIIp_MtrunA17Chr4g0018911.
- 4 NoduleIIp_PROTON [H] + NoduleIIp_GTP [H] ⇌ 4 NoduleIIp_PROTON [C] + NoduleIIp_GTP [C]. THC GTP, no gene assigned.
- NoduleIIp_WATER + NoduleIIp_GTP → NoduleIIp_PROTON + NoduleIIp_Pi + NoduleIIp_GDP in the C. heterotrimeric G-protein GTPase, encoded by NoduleIIp_MtrunA17Chr6g0452711 or NoduleIIp_MtrunA17Chr7g0265641 or NoduleIIp_MtrunA17Chr1g0202821 or NoduleIIp_MtrunA17Chr8g0340021.
- NoduleIIp_PROTON [H] + NoduleIIp_L-ASPARTATE [H] ⇌ NoduleIIp_PROTON [C] + NoduleIIp_L-ASPARTATE [C]. THC L-ASPARTATE, no gene assigned.
- NoduleIIp_PROTON [M] + NoduleIIp_L-ASPARTATE [M] ⇌ NoduleIIp_PROTON [C] + NoduleIIp_L-ASPARTATE [C]. TMC L-ASPARTATE, no gene assigned.
- NoduleIIp_PROTON [compartment X] + NoduleIIp_L-ASPARTATE [compartment X] ⇌ NoduleIIp_PROTON [C] + NoduleIIp_L-ASPARTATE [C]. TXC L-ASPARTATE, no gene assigned.
- 0.25 NoduleIIp_ATP [C] + NoduleIIp_L-ASPARTATE [C] → 0.25 NoduleIIp_PROTON [C] + 0.25 NoduleIIp_Pi [C] + 0.25 NoduleIIp_ADP [C] + BacteroidIIp_cpd00041 [extracellular space]. EXCT for MNXM42, no gene assigned.
- 2 BacteroidIIp_cpd00067 [compartment p] + BacteroidIIp_cpd00041 [extracellular space] → 2 BacteroidIIp_cpd00067 [cytosol] + BacteroidIIp_cpd00041 [cytosol]. L-aspartate transport via proton symport, encoded by BacteroidIIp_smb20611.
- BacteroidIIp_cpd00002 + BacteroidIIp_cpd00041 + BacteroidIIp_cpd11909 → BacteroidIIp_cpd00012 + BacteroidIIp_cpd00018 + BacteroidIIp_cpd12226 in the cytosol. L-Aspartyl-tRNA(Asp) synthetase, encoded by BacteroidIIp_smc01756.
- BacteroidIIp_cpd00002 + BacteroidIIp_cpd00041 + BacteroidIIp_cpd11908 → BacteroidIIp_cpd00012 + BacteroidIIp_cpd00018 + BacteroidIIp_cpd12829 in the cytosol. L-Aspartyl-tRNA(Asn) synthetase, encoded by BacteroidIIp_smc01756.
- BacteroidIIp_cpd00002 + BacteroidIIp_cpd00041 + BacteroidIIp_cpd02893 → 2 BacteroidIIp_cpd00067 + BacteroidIIp_cpd00009 + BacteroidIIp_cpd00008 + BacteroidIIp_cpd02921 in the cytosol. Phosphoribosylaminoimidazolesuccinocarboxamide synthase, encoded by BacteroidIIp_smc00495.
- BacteroidIIp_cpd02921 ⇌ BacteroidIIp_cpd00106 + BacteroidIIp_cpd02851 in the cytosol. 1-(5'-Phosphoribosyl)-5-amino-4-(N-succinocarboxamide)-imidazole AMP-lyase, encoded by BacteroidIIp_smc00508.
- BacteroidIIp_cpd00041 + BacteroidIIp_cpd00038 + BacteroidIIp_cpd00114 → 2 BacteroidIIp_cpd00067 + BacteroidIIp_cpd00009 + BacteroidIIp_cpd00031 + BacteroidIIp_cpd02375 in the cytosol. Adenylosuccinate synthetase, encoded by BacteroidIIp_smc00643.
- BacteroidIIp_cpd00146 + BacteroidIIp_cpd00041 → BacteroidIIp_cpd00067 + BacteroidIIp_cpd00009 + BacteroidIIp_cpd00343 in the cytosol. Aspartate carbamoyltransferase, encoded by BacteroidIIp_smc01360 and BacteroidIIp_smc01361.
- BacteroidIIp_cpd00041 + BacteroidIIp_cpd00007 → BacteroidIIp_cpd00025 + BacteroidIIp_cpd03470 in the cytosol. L-aspartate oxidase, encoded by BacteroidIIp_smc02599.
- 2 BacteroidIIp_cpd00025 → 2 BacteroidIIp_cpd00001 + BacteroidIIp_cpd00007 in the cytosol. Catalase, encoded by BacteroidIIp_smb20007 or BacteroidIIp_sma2379 or BacteroidIIp_smc00819.
- BacteroidIIp_cpd00001 [cytosol] + BacteroidIIp_cpd00002 [cytosol] + BacteroidIIp_cpd10515 [extracellular space] → BacteroidIIp_cpd00067 [cytosol] + BacteroidIIp_cpd00009 [cytosol] + BacteroidIIp_cpd00008 [cytosol] + BacteroidIIp_cpd10515 [cytosol]. Fe2 (iron) ABC transport, encoded by (BacteroidIIp_smc01611 and BacteroidIIp_smc01657) and BacteroidIIp_smc01659 and (BacteroidIIp_smc01511 and BacteroidIIp_smc01510) and BacteroidIIp_smc01658.
- 4 BacteroidIIp_cpd10515 + 4 BacteroidIIp_cpd00074 → BacteroidIIp_cpdFe4S4 in the cytosol. Iron sulfur cluster assembly, encoded by BacteroidIIp_smc01006.
- BacteroidIIp_cpd00001 [cytosol] + BacteroidIIp_cpd00002 [cytosol] + BacteroidIIp_cpd00034 [extracellular space] → BacteroidIIp_cpd00067 [cytosol] + BacteroidIIp_cpd00009 [cytosol] + BacteroidIIp_cpd00008 [cytosol] + BacteroidIIp_cpd00034 [cytosol]. Zn2 (zinc) ABC transport, encoded by BacteroidIIp_smc04244 and BacteroidIIp_smc04245 and BacteroidIIp_smc04243.
- BacteroidIIp_cpd00067 [compartment p] + BacteroidIIp_cpd00034 [cytosol] + BacteroidIIp_cpd00205 [extracellular space] → BacteroidIIp_cpd00067 [cytosol] + BacteroidIIp_cpd00034 [extracellular space] + BacteroidIIp_cpd00205 [cytosol]. ZN2t4, encoded by BacteroidIIp_smc04167.
- 0.25 NoduleIIp_ATP [C] + BacteroidIIp_cpd00034 [extracellular space] → 0.25 NoduleIIp_PROTON [C] + 0.25 NoduleIIp_Pi [C] + 0.25 NoduleIIp_ADP [C] + NoduleIIp_ZN+2 [C]. EXCT rev MNXM149, no gene assigned.
- NoduleIIp_PROTON [H] + NoduleIIp_L-GAMMA-GLUTAMYLCYSTEINE [H] ⇌ NoduleIIp_PROTON [C] + NoduleIIp_L-GAMMA-GLUTAMYLCYSTEINE [C]. THC L-GAMMA-GLUTAMYLCYSTEINE, no gene assigned.
- NoduleIIp_PROTON [H] + NoduleIIp_LINOLEIC_ACID [H] ⇌ NoduleIIp_PROTON [C] + NoduleIIp_LINOLEIC_ACID [C]. THC LINOLEIC ACID, no gene assigned.